Glycolysis/gluconeogenesis in Clostridium difficile R20291
Subsystem of AGORA 1.03 Clostridium difficile R20291, a genome-scale metabolic model of Clostridium difficile R20291. It holds 36 reactions and 43 genes.

1. 6-phospho-beta-glucosidase (6PHBG), EC 3.2.1.86
   Water + Salicin 6-phosphate -> 2-(Hydroxymethyl)phenol + D-Glucose 6-phosphate  (cytosol)
   Genes: 645463.20.peg.3180 or 645463.20.peg.3162 or 645463.20.peg.814 or 645463.20.peg.3141 or 645463.20.peg.389 or 645463.20.peg.3124 or 645463.20.peg.2982 or 645463.20.peg.3186

2. alpha-D-Glucose 6-phosphate ketol-isomerase (G6PI), EC 5.1.3.15, 5.3.1.9
   D-Glucose 6-phosphate <-> beta-D-glucose 6-phosphate  (cytosol)
   Genes: 645463.20.peg.3387

3. beta-D-Glucose 6-phosphate ketol-isomerase (G6PI3), EC 5.3.1.9
   beta-D-glucose 6-phosphate <-> D-Fructose 6-phosphate  (cytosol)
   Genes: 645463.20.peg.3387

4. Phosphofructokinase (PFK), EC 2.7.1.11
   ATP + D-Fructose 6-phosphate -> ADP + D-Fructose 1,6-bisphosphate + proton  (cytosol)
   Genes: 645463.20.peg.3463

5. Fructose-Bisphosphate Aldolase (FBA), EC 4.1.2.13
   D-Fructose 1,6-bisphosphate <-> Dihydroxyacetone phosphate + Glyceraldehyde 3-phosphate  (cytosol)
   Genes: 645463.20.peg.404

6. Triose-Phosphate Isomerase (TPI), EC 5.3.1.1
   Dihydroxyacetone phosphate <-> Glyceraldehyde 3-phosphate  (cytosol)
   Genes: 645463.20.peg.3259

7. glyceraldehyde-3-phosphate dehydrogenase (NADP+) irreversible (D_GLY3PRi)
   Glyceraldehyde 3-phosphate + Water + Nicotinamide adenine dinucleotide phosphate -> 3-Phospho-D-glycerate + 2 proton + Nicotinamide adenine dinucleotide phosphate - reduced  (cytosol)
   Genes: 645463.20.peg.550

8. Phosphoglycerate Kinase (PGK), EC 2.7.2.3
   3-Phospho-D-glycerate + ATP <-> 3-Phospho-D-glyceroyl phosphate + ADP  (cytosol)
   Genes: 645463.20.peg.3260

9. Glyceraldehyde-3-Phosphate Dehydrogenase (GAPD), EC 1.2.1.12, 1.2.1.59
   Glyceraldehyde 3-phosphate + Nicotinamide adenine dinucleotide + hydrogenphosphate <-> 3-Phospho-D-glyceroyl phosphate + proton + Nicotinamide adenine dinucleotide - reduced  (cytosol)
   Genes: 645463.20.peg.1799 or 645463.20.peg.3261

10. D-Glyceraldehyde-3-phosphate:NADP+ oxidoreductase(phosphorylating) (GAPD_NADP)
   Glyceraldehyde 3-phosphate + Nicotinamide adenine dinucleotide phosphate + hydrogenphosphate <-> 3-Phospho-D-glyceroyl phosphate + proton + Nicotinamide adenine dinucleotide phosphate - reduced  (cytosol)
   Genes: 645463.20.peg.550

11. Phosphoglycerate Mutase (PGM), EC 5.4.2.1, 5.4.2.11, 5.4.2.12
   D-Glycerate 2-phosphate <-> 3-Phospho-D-glycerate  (cytosol)
   Genes: 645463.20.peg.1848 or 645463.20.peg.3258

12. Fructose-Bisphosphatase (FBP), EC 3.1.3.11
   D-Fructose 1,6-bisphosphate + Water -> D-Fructose 6-phosphate + hydrogenphosphate  (cytosol)
   Genes: 645463.20.peg.1105

13. Pyrophosphate--fructose 6-phosphate 1-phosphotransferase, beta subunit (EC 2.7.1.90) (PFK(ppi))
   D-Fructose 6-phosphate + Diphosphate -> D-Fructose 1,6-bisphosphate + proton + hydrogenphosphate  (cytosol)
   Genes: 645463.20.peg.3155

14. Glucose-6-Phosphate Isomerase (PGI), EC 5.3.1.9
   D-Glucose 6-phosphate <-> D-Fructose 6-phosphate  (cytosol)
   Genes: 645463.20.peg.3387

15. phosphoglucomutase (PGMT2)
   beta D-Glucose 1-phosphate <-> beta-D-glucose 6-phosphate  (cytosol)
   Genes: 645463.20.peg.3184 or 645463.20.peg.2269

16. Phosphoglucomutase (PGMT), EC 5.4.2.2, 5.4.2.5, 5.4.2.8
   D-Glucose 1-phosphate <-> D-Glucose 6-phosphate  (cytosol)

17. Salicin 6 phosphate glucohydrolase (6PHBG2)
   Water + Salicin 6-phosphate -> 2-(Hydroxymethyl)phenol + beta-D-glucose 6-phosphate  (cytosol)
   Genes: 645463.20.peg.3180 or 645463.20.peg.3162 or 645463.20.peg.814 or 645463.20.peg.3141 or 645463.20.peg.389 or 645463.20.peg.3124 or 645463.20.peg.2982 or 645463.20.peg.3186

18. Arbutin 6-phosphate glucohydrolase (AB6PGH), EC 3.2.1.86
   Arbutin 6-phosphate + Water -> D-Glucose 6-phosphate + Hydroquinone  (cytosol)
   Genes: 645463.20.peg.3180 or 645463.20.peg.3162 or 645463.20.peg.814 or 645463.20.peg.3141 or 645463.20.peg.389 or 645463.20.peg.3124 or 645463.20.peg.2982 or 645463.20.peg.3186

19. Arbutin 6-phosphate glucohydrolase (AB6PGH2)
   Arbutin 6-phosphate + Water -> beta-D-glucose 6-phosphate + Hydroquinone  (cytosol)
   Genes: 645463.20.peg.3180 or 645463.20.peg.3162 or 645463.20.peg.814 or 645463.20.peg.3141 or 645463.20.peg.389 or 645463.20.peg.3124 or 645463.20.peg.2982 or 645463.20.peg.3186

20. alcohol dehydrogenase (ethanol) (ALCD2x), EC 1.1.1.1, 1.1.1.71
   ethanol + Nicotinamide adenine dinucleotide <-> acetaldehyde + proton + Nicotinamide adenine dinucleotide - reduced  (cytosol)
   Genes: 645463.20.peg.1977 or 645463.20.peg.3150 or 645463.20.peg.368 or 645463.20.peg.2936 or 645463.20.peg.3004 or 645463.20.peg.3046

21. Aldehyde Dehydrogenase (Acetaldehyde, NAD) (ALDD2x), EC 1.2.1.3, 1.2.1.5
   acetaldehyde + Water + Nicotinamide adenine dinucleotide -> acetate + 2 proton + Nicotinamide adenine dinucleotide - reduced  (cytosol)
   Genes: 645463.20.peg.2287

22. Acetyl Coenzyme A Synthetase (ACS), EC 6.2.1.1
   acetate + ATP + Coenzyme A -> Acetyl-CoA + AMP + Diphosphate  (cytosol)

23. pyruvate dehydrogenase (dihydrolipoamide) reversible (PDHbr), EC 2.3.1.12, 2.3.1.168
   S-Acetyldihydrolipoamide + Coenzyme A <-> Acetyl-CoA + dihydrolipoamide  (cytosol)
   Genes: 645463.20.peg.41

24. pyruvate dehydrogenase (dihydrolipoamide dehydrogenase) (PDHc)
   dihydrolipoamide + Nicotinamide adenine dinucleotide -> proton + lipoamide + Nicotinamide adenine dinucleotide - reduced  (cytosol)
   Genes: 645463.20.peg.715 or 645463.20.peg.3049 or 645463.20.peg.42

25. pyruvate dehydrogenase (lipoamide) (PDHa), EC 1.2.4.1
   proton + lipoamide + pyruvate -> S-Acetyldihydrolipoamide + carbon dioxide  (cytosol)

26. aldehyde dehydrogenase D glyceraldehyde NAD (ALDD8x)
   D-Glyceraldehyde + Water + Nicotinamide adenine dinucleotide -> D-glycerate + 2 proton + Nicotinamide adenine dinucleotide - reduced  (cytosol)
   Genes: 645463.20.peg.2287

27. 6-phospho-beta-glucosidase (BGLA1)
   6-Phospho-beta-D-glucosyl-(1,4)-D-glucose + Water -> D-Glucose 6-phosphate + D-glucose  (cytosol)
   Genes: 645463.20.peg.3180 or 645463.20.peg.3162 or 645463.20.peg.814 or 645463.20.peg.3141 or 645463.20.peg.389 or 645463.20.peg.3124 or 645463.20.peg.2982 or 645463.20.peg.3186

28. Hexokinase (D-Glucose:ATP) (HEX1), EC 2.7.1.1, 2.7.1.2
   ATP + D-glucose -> ADP + D-Glucose 6-phosphate + proton  (cytosol)

29. Enolase (ENO), EC 4.2.1.11
   D-Glycerate 2-phosphate <-> Water + Phosphoenolpyruvate  (cytosol)
   Genes: 645463.20.peg.3257

30. Pyruvate Kinase (PYK), EC 2.7.1.40
   ADP + proton + Phosphoenolpyruvate -> ATP + pyruvate  (cytosol)
   Genes: 645463.20.peg.3462

31. L-Lactate Dehydrogenase (LDH_L), EC 1.1.1.27
   (S)-lactate + Nicotinamide adenine dinucleotide <-> proton + Nicotinamide adenine dinucleotide - reduced + pyruvate  (cytosol)
   Genes: 645463.20.peg.2243

32. Pyruvate,phosphate dikinase. (PPDK), EC 2.7.9.1
   ATP + hydrogenphosphate + pyruvate -> AMP + proton + Phosphoenolpyruvate + Diphosphate  (cytosol)
   Genes: 645463.20.peg.2488

33. phosphoenolpyruvate synthase (PPS), EC 2.7.9.2
   ATP + Water + pyruvate -> AMP + 2 proton + Phosphoenolpyruvate + hydrogenphosphate  (cytosol)
   Genes: 645463.20.peg.552

34. fructose-1-phosphate kinase (FRUK), EC 2.7.1.56
   ATP + D-Fructose 1-phosphate -> ADP + D-Fructose 1,6-bisphosphate + proton  (cytosol)
   Genes: 645463.20.peg.2343

35. glucose-1-phosphate adenylyltransferase (GLGC), EC 2.7.7.27
   ATP + D-Glucose 1-phosphate + proton -> ADP alpha-D-glucoside(2-) + Diphosphate  (cytosol)
   Genes: 645463.20.peg.879 and 645463.20.peg.880

36. Phosphofructokinase (PFK_2), EC 2.7.1.11, 2.7.1.144, 2.7.1.56
   ATP + D-Tagatose 6-phosphate -> ADP + proton + D-Tagatose 1,6-biphosphate  (cytosol)
   Genes: (645463.20.peg.3463 or 645463.20.peg.3155) or (645463.20.peg.3521 and (645463.20.peg.2343 or 645463.20.peg.3121))

Genes: 645463.20.peg.3180, 645463.20.peg.3162, 645463.20.peg.814, 645463.20.peg.3141, 645463.20.peg.389, 645463.20.peg.3124, 645463.20.peg.2982, 645463.20.peg.3186, 645463.20.peg.1977, 645463.20.peg.3150, 645463.20.peg.368, 645463.20.peg.2936, 645463.20.peg.3004, 645463.20.peg.3046, 645463.20.peg.2287, 645463.20.peg.550, 645463.20.peg.3257, 645463.20.peg.404, 645463.20.peg.1105, 645463.20.peg.2343, 645463.20.peg.3387, 645463.20.peg.1799, 645463.20.peg.3261, 645463.20.peg.879, 645463.20.peg.880, 645463.20.peg.2243, 645463.20.peg.41, 645463.20.peg.715, 645463.20.peg.3049, 645463.20.peg.42, 645463.20.peg.3463, 645463.20.peg.3155, 645463.20.peg.3521, 645463.20.peg.3121, 645463.20.peg.3260, 645463.20.peg.1848, 645463.20.peg.3258, 645463.20.peg.3184, 645463.20.peg.2269, 645463.20.peg.2488, 645463.20.peg.552, 645463.20.peg.3462, 645463.20.peg.3259